Metabolic pathways - Pyrgilauda ruficollis (rufous-necked snowfinch) (part 4 of 14)
KEGG pathway pruf01100
Organism: Pyrgilauda ruficollis (rufous-necked snowfinch) (Eukaryotes > Animals > Birds > Passeriformes)
Projected from a reference pathway through KEGG orthologs, so not all of it need apply to this organism.

Urea cycle (module M00029, complete in this genome):
1. Ammonia <=> Carbamoyl phosphate. 2 ATP + Ammonia + CO2 + H2O <=> 2 ADP + Orthophosphate + Carbamoyl phosphate (R00149, EC 6.3.4.16). Catalysed by carbamoyl-phosphate synthase (ammonia): CPS1 (121364445).
2. Carbamoyl phosphate + L-Ornithine <=> L-Citrulline. Carbamoyl phosphate + L-Ornithine <=> Orthophosphate + L-Citrulline (R01398, EC 2.1.3.3). Catalysed by ornithine carbamoyltransferase: OTC (121364523).
3. L-Citrulline + L-Aspartate <=> N-(L-Arginino)succinate. ATP + L-Citrulline + L-Aspartate <=> AMP + Diphosphate + N-(L-Arginino)succinate (R01954, EC 6.3.4.5). Catalysed by argininosuccinate synthase: ASS1 (121357558).
4. N-(L-Arginino)succinate <=> L-Arginine + Fumarate. N-(L-Arginino)succinate <=> Fumarate + L-Arginine (R01086, EC 4.3.2.1). Catalysed by argininosuccinate lyase: 121361776, 121361777.
5. L-Arginine <=> L-Ornithine + Urea. L-Arginine + H2O <=> L-Ornithine + Urea (R00551, EC 3.5.3.1). Catalysed by arginase: ARG2 (121349568).

Guanine ribonucleotide biosynthesis, IMP => GDP,GTP (module M00050, complete in this genome):
1. IMP <=> Xanthosine 5'-phosphate. IMP + NAD+ + H2O <=> Xanthosine 5'-phosphate + NADH + H+ (R01130, EC 1.1.1.205). Catalysed by IMP dehydrogenase: IMPDH2 (121350234), IMPDH1 (121355078).
2. Xanthosine 5'-phosphate <=> GMP. ATP + Xanthosine 5'-phosphate + Ammonia <=> AMP + Diphosphate + GMP (R01230, EC 6.3.5.2). Catalysed by GMP synthase (glutamine-hydrolysing): GMPS (121353775). Alternatively: ATP + Xanthosine 5'-phosphate + L-Glutamine + H2O <=> AMP + Diphosphate + GMP + L-Glutamate (R01231, EC 6.3.5.2). Catalysed by GMP synthase (glutamine-hydrolysing): GMPS.
3. GMP <=> GDP. ATP + GMP <=> ADP + GDP (R00332, EC 2.7.4.8). Catalysed by guanylate kinase: GUK1 (121365303).
4. GDP <=> GTP. ATP + GDP <=> ADP + GTP (R00330, EC 2.7.4.6). Catalysed by nucleoside-diphosphate kinase: 121350665, NME3, NME7, 121355072, 121363814, 121363890; adenylate/nucleoside-diphosphate kinase: AK9.

Pyrimidine ribonucleotide biosynthesis, UMP => UDP/UTP,CDP/CTP (module M00052, complete in this genome):
1. UMP <=> UDP. ATP + UMP <=> ADP + UDP (R00158, EC 2.7.4.14). Catalysed by UMP-CMP kinase: CMPK1 (121362141); UMP-CMP kinase 2, mitochondrial: CMPK2 (121359148).
2. UDP <=> UTP. ATP + UDP <=> ADP + UTP (R00156, EC 2.7.4.6). Catalysed by nucleoside-diphosphate kinase: 121350665, NME3, NME7, 121355072, 121363814, 121363890; adenylate/nucleoside-diphosphate kinase: AK9.
3. UTP <=> CTP. ATP + UTP + Ammonia <=> ADP + Orthophosphate + CTP (R00571, EC 6.3.4.2). Catalysed by CTP synthase: CTPS2 (121356282), CTPS1 (121359927). Alternatively: ATP + UTP + L-Glutamine + H2O <=> ADP + Orthophosphate + CTP + L-Glutamate (R00573, EC 6.3.4.2). Catalysed by CTP synthase: CTPS2, CTPS1.
4. CTP <=> CDP. ATP + CDP <=> ADP + CTP (R00570, EC 2.7.4.6). Catalysed by nucleoside-diphosphate kinase: 121350665, NME3, NME7, 121355072, 121363814, 121363890; adenylate/nucleoside-diphosphate kinase: AK9.

C1-unit interconversion, eukaryotes (module M00141, complete in this genome):
1. Tetrahydrofolate <=> 5,10-Methylenetetrahydrofolate. 5,10-Methylenetetrahydrofolate + Glycine + H2O <=> Tetrahydrofolate + L-Serine (R00945, EC 2.1.2.1). Catalysed by glycine hydroxymethyltransferase: SHMT1 (121350771), SHMT2 (121357466).
2. 5,10-Methylenetetrahydrofolate <=> 5,10-Methenyltetrahydrofolate. 5,10-Methylenetetrahydrofolate + NADP+ <=> 5,10-Methenyltetrahydrofolate + NADPH (R01220, EC 1.5.1.5). Catalysed by methylenetetrahydrofolate dehydrogenase (NADP+) / methenyltetrahydrofolate cyclohydrolase / formyltetrahydrofolate synthetase: MTHFD1 (121358274). Alternatively: 5,10-Methylenetetrahydrofolate + NAD+ <=> 5,10-Methenyltetrahydrofolate + NADH (R01218, EC 1.5.1.15). Catalysed by methylenetetrahydrofolate dehydrogenase(NAD+) / 5,10-methenyltetrahydrofolate cyclohydrolase: 121349320, MTHFD2 (121355610).
3. 5,10-Methenyltetrahydrofolate <=> 10-Formyltetrahydrofolate. 5,10-Methenyltetrahydrofolate + H2O <=> 10-Formyltetrahydrofolate + H+ (R01655, EC 3.5.4.9). Catalysed by methylenetetrahydrofolate dehydrogenase (NADP+) / methenyltetrahydrofolate cyclohydrolase / formyltetrahydrofolate synthetase: MTHFD1; methylenetetrahydrofolate dehydrogenase(NAD+) / 5,10-methenyltetrahydrofolate cyclohydrolase: 121349320, MTHFD2.
4. 10-Formyltetrahydrofolate <=> Tetrahydrofolate. Tetrahydrofolate + Formate + ATP <=> ADP + Orthophosphate + 10-Formyltetrahydrofolate (R00943, EC 6.3.4.3). Catalysed by methylenetetrahydrofolate dehydrogenase (NADP+) / methenyltetrahydrofolate cyclohydrolase / formyltetrahydrofolate synthetase: MTHFD1; monofunctional C1-tetrahydrofolate synthase, mitochondrial: MTHFD1L (121354963).

Catecholamine biosynthesis, tyrosine => dopamine => noradrenaline => adrenaline (module M00042, complete in this genome):
1. L-Tyrosine <=> 3,4-Dihydroxy-L-phenylalanine. L-Tyrosine + Oxygen <=> 3,4-Dihydroxy-L-phenylalanine + H2O (R00731, EC 1.14.18.1). Catalysed by tyrosinase: TYR (121362296). Alternatively: Tetrahydrobiopterin + L-Tyrosine + Oxygen <=> 3,4-Dihydroxy-L-phenylalanine + Dihydrobiopterin + H2O (R01815, EC 1.14.16.2). Catalysed by tyrosine 3-monooxygenase: TH (121360967), 121363538.
2. 3,4-Dihydroxy-L-phenylalanine <=> Dopamine. 3,4-Dihydroxy-L-phenylalanine <=> Dopamine + CO2 (R02080, EC 4.1.1.28). Catalysed by aromatic-L-amino-acid/L-tryptophan decarboxylase: DDC (121358057).
3. Dopamine <=> L-Noradrenaline. Dopamine + 2 Ascorbate + Oxygen <=> L-Noradrenaline + 2 Monodehydroascorbate + H2O (R02535, EC 1.14.17.1). Catalysed by dopamine beta-monooxygenase: DBH (121362449).
4. L-Noradrenaline <=> L-Adrenaline. S-Adenosyl-L-methionine + L-Noradrenaline <=> S-Adenosyl-L-homocysteine + L-Adrenaline (R02533, EC 2.1.1.28). Catalysed by phenylethanolamine N-methyltransferase: 121354027.

Coenzyme A biosynthesis, pantothenate => CoA (module M00120, complete in this genome):
1. Pantothenate <=> D-4'-Phosphopantothenate. ATP + Pantothenate <=> ADP + D-4'-Phosphopantothenate (R03018, EC 2.7.1.33). Catalysed by type II pantothenate kinase: PANK1 (121350037), PANK3 (121364585), PANK2 (121364706).
2. D-4'-Phosphopantothenate <=> (R)-4'-Phosphopantothenoyl-L-cysteine. ATP + D-4'-Phosphopantothenate + L-Cysteine <=> AMP + Diphosphate + (R)-4'-Phosphopantothenoyl-L-cysteine (R04230, EC 6.3.2.51). Catalysed by phosphopantothenate---cysteine ligase (ATP): PPCS (121351424).
3. (R)-4'-Phosphopantothenoyl-L-cysteine <=> Pantetheine 4'-phosphate. (R)-4'-Phosphopantothenoyl-L-cysteine <=> Pantetheine 4'-phosphate + CO2 (R03269, EC 4.1.1.36). Catalysed by phosphopantothenoylcysteine decarboxylase: PPCDC (121365536).
4. Pantetheine 4'-phosphate <=> Dephospho-CoA. ATP + Pantetheine 4'-phosphate <=> Diphosphate + Dephospho-CoA (R03035, EC 2.7.7.3). Catalysed by phosphopantetheine adenylyltransferase / dephospho-CoA kinase: COASY (121351150).
5. Dephospho-CoA <=> CoA. ATP + Dephospho-CoA <=> ADP + CoA (R00130, EC 2.7.1.24). Catalysed by phosphopantetheine adenylyltransferase / dephospho-CoA kinase: COASY.

Sphingosine biosynthesis (module M00099, complete in this genome):
1. Palmitoyl-CoA <=> 3-Dehydrosphinganine. Palmitoyl-CoA + L-Serine <=> 3-Dehydrosphinganine + CoA + CO2 (R01281, EC 2.3.1.50). Catalysed by serine palmitoyltransferase: SPTLC2 (121355996), SPTLC3 (121357079), SPTLC1 (121363942).
2. 3-Dehydrosphinganine <=> Sphinganine. Sphinganine + NADP+ <=> 3-Dehydrosphinganine + NADPH + H+ (R02978, EC 1.1.1.102). Catalysed by 3-dehydrosphinganine reductase: KDSR (121358060).
3. Sphinganine <=> Dihydroceramide. Acyl-CoA + Sphinganine <=> CoA + Dihydroceramide (R06517, EC 2.3.1.291, 2.3.1.297, 2.3.1.298, 2.3.1.299). Catalysed by sphingoid base N-stearoyltransferase: CERS1 (121352690); sphingoid base N-palmitoyltransferase: CERS5 (121353965), CERS6 (121356581); very-long-chain ceramide synthase: CERS4 (121352410), CERS2 (121353517), 121354651; very-long-chain ceramide synthase / ultra-long-chain ceramide synthase: CERS3 (121354481).
4. Dihydroceramide <=> N-Acylsphingosine. Dihydroceramide + 2 Ferrocytochrome b5 + Oxygen + 2 H+ <=> N-Acylsphingosine + 2 Ferricytochrome b5 + 2 H2O (R06519, EC 1.14.19.17). Catalysed by sphingolipid 4-desaturase/C4-monooxygenase: DEGS1 (121357002), DEGS2 (121358254).
5. N-Acylsphingosine <=> Sphingosine. N-Acylsphingosine + H2O <=> Fatty acid + Sphingosine (R01494, EC 3.5.1.23). Catalysed by alkaline ceramidase: ACER1 (121361472), ACER2 (121363323); acid ceramidase: ASAH1 (121360282); neutral ceramidase: 121358262.

N-glycan precursor trimming (module M00073, complete in this genome):
1. (Glc)3 (GlcNAc)2 (Man)9 (Asn)1 <=> (Glc)2 (GlcNAc)2 (Man)9 (Asn)1. H2O + G00009 <=> beta-D-Glucose + G00171 (R05979, EC 3.2.1.106). Catalysed by mannosyl-oligosaccharide glucosidase: MOGS (121364692).
2. (Glc)2 (GlcNAc)2 (Man)9 (Asn)1 <=> (Glc)1 (GlcNAc)2 (Man)9 (Asn)1. H2O + G00171 <=> D-Glucose + G00010 (R05980, EC 3.2.1.207). Catalysed by mannosyl-oligosaccharide alpha-1,3-glucosidase: 121365205.
3. (Glc)1 (GlcNAc)2 (Man)9 (Asn)1 <=> (GlcNAc)2 (Man)9 (Asn)1. H2O + G00010 <=> D-Glucose + G00011 (R05981, EC 3.2.1.207). Catalysed by mannosyl-oligosaccharide alpha-1,3-glucosidase: 121365205.
4. (GlcNAc)2 (Man)9 (Asn)1 <=> (GlcNAc)2 (Man)8 (Asn)1. H2O + G00011 <=> D-Mannose + G10694 (R06722, EC 3.2.1.209). Catalysed by endoplasmic reticulum Man9GlcNAc2 1,2-alpha-mannosidase: MAN1B1 (121357496).
5. (GlcNAc)2 (Man)8 (Asn)1 <=> (GlcNAc)2 (Man)5 (Asn)1. G10694 + 3 H2O <=> G00012 + 3 D-Mannose (R12479, EC 3.2.1.113). Catalysed by mannosyl-oligosaccharide alpha-1,2-mannosidase: MAN1C1 (121351198), MAN1A2 (121351549), MAN1A1 (121354978).

Keratan sulfate degradation (module M00079, complete in this genome):
1. Keratan sulfate <=> (Gal)2 (GlcNAc)2 (S)3. Reaction R07805. No gene is listed for this step.
2. (Gal)2 (GlcNAc)2 (S)3 <=> (Gal)2 (GlcNAc)2 (S)2. G01945 + H2O <=> G01977 + Sulfate (R07806, EC 3.1.6.4). Catalysed by N-acetylgalactosamine-6-sulfatase: GALNS (121362139).
3. (Gal)2 (GlcNAc)2 (S)2 <=> (Gal)1 (GlcNAc)2 (S)2. G01977 + H2O <=> G13073 + D-Galactose (R07807, EC 3.2.1.23). Catalysed by beta-galactosidase: GLB1 (121352994).
4. (Gal)1 (GlcNAc)2 (S)2 <=> (Gal)1 (GlcNAc)2 (S)1. G13073 + H2O <=> G13074 + Sulfate (R07808, EC 3.1.6.14). Catalysed by N-acetylglucosamine-6-sulfatase: GNS.
5. (Gal)1 (GlcNAc)2 (S)1 <=> (Gal)1 (GlcNAc)1 (S)1. G13074 + H2O <=> G01391 + N-Acetyl-D-glucosamine (R07809, EC 3.2.1.52). Catalysed by hexosaminidase: HEXA (121354535), HEXB (121363611).
- Alternative to steps 4-5: (Gal)1 (GlcNAc)2 (S)2 <=> (Gal)1 (GlcNAc)1 (S)1. G13073 + H2O <=> G01391 + N-Acetyl-D-glucosamine 6-sulfate (R07810, EC 3.2.1.52). Catalysed by hexosaminidase: HEXA, HEXB.

Molybdenum cofactor biosynthesis, GTP => molybdenum cofactor (module M00880, complete in this genome):
1. GTP <=> (8S)-3',8-Cyclo-7,8-dihydroguanosine 5'-triphosphate. GTP + S-Adenosyl-L-methionine + Reduced acceptor <=> (8S)-3',8-Cyclo-7,8-dihydroguanosine 5'-triphosphate + 5'-Deoxyadenosine + L-Methionine + Acceptor (R09394, EC 4.1.99.22). Catalysed by GTP 3',8-cyclase / cyclic pyranopterin monophosphate synthase: MOCS1 (121358542).
2. (8S)-3',8-Cyclo-7,8-dihydroguanosine 5'-triphosphate <=> Precursor Z. (8S)-3',8-Cyclo-7,8-dihydroguanosine 5'-triphosphate + H2O <=> Precursor Z + Diphosphate (R11372, EC 4.6.1.17). Catalysed by GTP 3',8-cyclase / cyclic pyranopterin monophosphate synthase: MOCS1.
3. Precursor Z <=> Molybdopterin. Precursor Z + 2 Thiocarboxy-[sulfur-carrier protein] <=> Molybdopterin + 2 Sulfur-carrier protein (R09395, EC 2.8.1.12). Catalysed by molybdopterin synthase catalytic subunit: 121352831.
4. Molybdopterin <=> Adenylated molybdopterin. ATP + Molybdopterin <=> Diphosphate + Adenylated molybdopterin (R09726, EC 2.7.7.75). Catalysed by gephyrin: GPHN (121349439).
5. Adenylated molybdopterin <=> Molybdoenzyme molybdenum cofactor. Adenylated molybdopterin + Molybdate <=> Molybdoenzyme molybdenum cofactor + AMP + H2O (R09735, EC 2.10.1.1). Catalysed by gephyrin: GPHN.

Guanine ribonucleotide degradation, GMP => Urate (module M00959, complete in this genome):
1. GMP <=> Guanosine. GMP + H2O <=> Guanosine + Orthophosphate (R01227, EC 3.1.3.5). Catalysed by 5'-nucleotidase: NT5C1A, NT5C2, NT5M, 121359277, 121360795, 121361015, NT5C; 5'-nucleotidase: NT5E.
2. Guanosine <=> Guanine. Guanosine + Orthophosphate <=> Guanine + alpha-D-Ribose 1-phosphate (R02147, EC 2.4.2.1). Catalysed by purine-nucleoside phosphorylase: PNP; purine-nucleoside/S-methyl-5'-thioadenosine phosphorylase / adenosine deaminase: LACC1.
3. Guanine <=> Xanthine. Guanine + H2O <=> Xanthine + Ammonia (R01676, EC 3.5.4.3). Catalysed by guanine deaminase: GDA (121348656).
4. Xanthine <=> Urate. Reaction R02103 (XDH), as in step 7 of module M00958. Alternatively: Reaction R02107 (XDH), as in step 7 of module M00958.

CMP-Neu5Ac/Neu5Gc biosynthesis, animals, UDP-GlcNAc => CMP-Neu5Ac => CMP-Neu5Gc (module M00955, complete in this genome):
1. UDP-N-acetyl-alpha-D-glucosamine <=> N-Acetyl-D-mannosamine. UDP-N-acetyl-alpha-D-glucosamine + H2O <=> N-Acetyl-D-mannosamine + UDP (R00414, EC 3.2.1.183). Catalysed by bifunctional UDP-N-acetylglucosamine 2-epimerase / N-acetylmannosamine kinase: GNE (121355735).
2. N-Acetyl-D-mannosamine <=> N-Acetyl-D-mannosamine 6-phosphate. ATP + N-Acetyl-D-mannosamine <=> ADP + N-Acetyl-D-mannosamine 6-phosphate (R02705, EC 2.7.1.60). Catalysed by bifunctional UDP-N-acetylglucosamine 2-epimerase / N-acetylmannosamine kinase: GNE.
3. N-Acetyl-D-mannosamine 6-phosphate <=> N-Acetylneuraminate 9-phosphate. N-Acetylneuraminate 9-phosphate + Orthophosphate <=> N-Acetyl-D-mannosamine 6-phosphate + Phosphoenolpyruvate + H2O (R04435, EC 2.5.1.56, 2.5.1.57). Catalysed by sialic acid synthase: NANS (121355663).
4. N-Acetylneuraminate 9-phosphate <=> N-Acetylneuraminate. N-Acetylneuraminate 9-phosphate + H2O <=> N-Acetylneuraminate + Orthophosphate (R01805, EC 3.1.3.29). Catalysed by N-acylneuraminate-9-phosphatase: NANP (121358776).
5. N-Acetylneuraminate <=> CMP-N-acetylneuraminate. CTP + N-Acetylneuraminate <=> Diphosphate + CMP-N-acetylneuraminate (R01117, EC 2.7.7.43). Catalysed by N-acylneuraminate/3-deoxy-D-glycero-D-galacto-nononate cytidylyltransferase: CMAS (121352112).
6. CMP-N-acetylneuraminate <=> CMP-N-glycoloylneuraminate. Reaction R01115. No gene is listed for this step.

Thyroid hormone biosynthesis, tyrosine => triiodothyronine/thyroxine (module M00043, complete in this genome):
1. L-Tyrosine <=> 3-Iodo-L-tyrosine. Hydroiodic acid + 3-Iodo-L-tyrosine <=> Iodine + L-Tyrosine (R03539, EC 1.11.1.8). Catalysed by thyroid peroxidase: TPO (121359149).
2. 3-Iodo-L-tyrosine <=> 3,5-Diiodo-L-tyrosine. Hydroiodic acid + 3,5-Diiodo-L-tyrosine <=> 3-Iodo-L-tyrosine + Iodine (R03973, EC 1.11.1.8). Catalysed by thyroid peroxidase: TPO.
3. 3,5-Diiodo-L-tyrosine <=> Triiodothyronine. 3-Iodo-L-tyrosine + 3,5-Diiodo-L-tyrosine + Hydrogen peroxide <=> Triiodothyronine + Dehydroalanine + 2 H2O (R03953, EC 1.11.1.8). Catalysed by thyroid peroxidase: TPO.
4. From the product of step 2: 3,5-Diiodo-L-tyrosine <=> Thyroxine. 2 3,5-Diiodo-L-tyrosine + Hydrogen peroxide <=> Thyroxine + Dehydroalanine + 2 H2O (R03208, EC 1.11.1.8). Catalysed by thyroid peroxidase: TPO.

Methionine degradation (module M00035, complete in this genome):
1. L-Methionine <=> S-Adenosyl-L-methionine. Reaction R00177 (MAT1A, MAT2A, MAT2B), as in step 1 of module M00034.
2. S-Adenosyl-L-methionine <=> S-Adenosyl-L-homocysteine. S-Adenosyl-L-methionine + DNA cytosine <=> S-Adenosyl-L-homocysteine + 5-Methylcytosine in DNA (R04858, EC 2.1.1.37). Catalysed by DNA (cytosine-5)-methyltransferase 1: DNMT1 (121361258); DNA (cytosine-5)-methyltransferase 3: DNMT3A (121359171).
3. S-Adenosyl-L-homocysteine <=> L-Homocysteine. S-Adenosyl-L-homocysteine + H2O <=> Adenosine + L-Homocysteine (R00192, EC 3.13.2.1). Catalysed by adenosylhomocysteinase: AHCYL2 (121355047), AHCY (121359692), AHCYL1 (121365442).
4. L-Serine + L-Homocysteine <=> L-Cystathionine. L-Serine + L-Homocysteine <=> L-Cystathionine + H2O (R01290, EC 4.2.1.22). Catalysed by cystathionine beta-synthase: 121364531, 121364565.

Adenine ribonucleotide biosynthesis, IMP => ADP,ATP (module M00049, complete in this genome):
1. IMP <=> N6-(1,2-Dicarboxyethyl)-AMP. GTP + IMP + L-Aspartate <=> GDP + Orthophosphate + N6-(1,2-Dicarboxyethyl)-AMP (R01135, EC 6.3.4.4). Catalysed by adenylosuccinate synthase: ADSS1 (121358190), ADSS2 (121358560).
2. N6-(1,2-Dicarboxyethyl)-AMP <=> AMP. N6-(1,2-Dicarboxyethyl)-AMP <=> Fumarate + AMP (R01083, EC 4.3.2.2). Catalysed by adenylosuccinate lyase: ADSL (121361156).
3. AMP => ADP. ATP + AMP <=> 2 ADP (R00127, EC 2.7.4.3). Catalysed by adenylate kinase: AK2 (121349949), AK8 (121357583), AK1 (121357605), AK7 (121358194), AK5 (121361920), AK4 (121361963); adenylate kinase: AK6 (121351314); adenylate/nucleoside-diphosphate kinase: AK9. Alternatively: Nucleoside triphosphate + AMP <=> NDP + ADP (R00333, EC 2.7.4.10). Catalysed by nucleoside-triphosphate--adenylate kinase: AK3 (121363658).
4. ADP <=> ATP. ATP + NDP <=> ADP + Nucleoside triphosphate (R00331, EC 2.7.4.6). Catalysed by nucleoside-diphosphate kinase: 121350665, NME3, NME7, 121355072, 121363814, 121363890; adenylate/nucleoside-diphosphate kinase: AK9.

Inositol phosphate metabolism, PI=> PIP2 => Ins(1,4,5)P3 => Ins(1,3,4,5)P4 (module M00130, complete in this genome):
1. 1-Phosphatidyl-D-myo-inositol <=> 1-Phosphatidyl-1D-myo-inositol 4-phosphate. ATP + 1-Phosphatidyl-D-myo-inositol <=> ADP + 1-Phosphatidyl-1D-myo-inositol 4-phosphate (R03361, EC 2.7.1.67). Catalysed by phosphatidylinositol 4-kinase A: PI4KA (121364829); phosphatidylinositol 4-kinase type 2: PI4K2B (121349057), PI4K2A (121350084); phosphatidylinositol 4-kinase B: PI4KB (121359183).
2. 1-Phosphatidyl-1D-myo-inositol 4-phosphate <=> 1-Phosphatidyl-D-myo-inositol 4,5-bisphosphate. ATP + 1-Phosphatidyl-1D-myo-inositol 4-phosphate <=> ADP + 1-Phosphatidyl-D-myo-inositol 4,5-bisphosphate (R03469, EC 2.7.1.68). Catalysed by 1-phosphatidylinositol-4-phosphate 5-kinase: PIP5K1C (121352409), 121359182, PIP5K1B (121363347).
3. 1-Phosphatidyl-D-myo-inositol 4,5-bisphosphate <=> D-myo-Inositol 1,4,5-trisphosphate. 1-Phosphatidyl-D-myo-inositol 4,5-bisphosphate + H2O <=> D-myo-Inositol 1,4,5-trisphosphate + 1,2-Diacyl-sn-glycerol (R03435, EC 3.1.4.11). Catalysed by phosphatidylinositol phospholipase C, gamma-1: 121349284, PLCG1 (121359593); phosphatidylinositol phospholipase C, delta: PLCD3 (121350550), PLCD4 (121356453), PLCD1 (121365566); phosphatidylinositol phospholipase C, beta: PLCB2 (121354771), PLCB4 (121357051), PLCB1 (121357055); phosphatidylinositol phospholipase C, gamma-2: PLCG2 (121348913); phosphatidylinositol phospholipase C, epsilon: PLCE1 (121350009); phosphatidylinositol phospholipase C, zeta: PLCZ1 (121362732); phosphatidylinositol phospholipase C, eta: PLCH2 (121351490), PLCH1 (121353826).
4. D-myo-Inositol 1,4,5-trisphosphate <=> 1D-myo-Inositol 1,3,4,5-tetrakisphosphate. ATP + D-myo-Inositol 1,4,5-trisphosphate <=> ADP + 1D-myo-Inositol 1,3,4,5-tetrakisphosphate (R03433, EC 2.7.1.127). Catalysed by 1D-myo-inositol-triphosphate 3-kinase: ITPKA (121349399), ITPKB (121357033).

Inositol phosphate metabolism, Ins(1,3,4,5)P4 => Ins(1,3,4)P3 => myo-inositol (module M00131, complete in this genome):
1. 1D-myo-Inositol 1,3,4,5-tetrakisphosphate <=> 1D-myo-Inositol 1,3,4-trisphosphate. 1D-myo-Inositol 1,3,4,5-tetrakisphosphate + H2O <=> 1D-myo-Inositol 1,3,4-trisphosphate + Orthophosphate (R03430, EC 3.1.3.56). Catalysed by inositol polyphosphate 5-phosphatase INPP5A: INPP5A (121353476); inositol polyphosphate 5-phosphatase INPP5J/K: INPP5K (121361765), INPP5J (121364882).
2. 1D-myo-Inositol 1,3,4-trisphosphate <=> D-myo-Inositol 3,4-bisphosphate. 1D-myo-Inositol 1,3,4-trisphosphate + H2O <=> D-myo-Inositol 3,4-bisphosphate + Orthophosphate (R03427, EC 3.1.3.57). Catalysed by inositol polyphosphate 1-phosphatase: INPP1 (121357165).
3. D-myo-Inositol 3,4-bisphosphate <=> 1D-myo-Inositol 3-phosphate. D-myo-Inositol 3,4-bisphosphate + H2O <=> 1D-myo-Inositol 3-phosphate + Orthophosphate (R04372, EC 3.1.3.66). Catalysed by inositol polyphosphate-4-phosphatase: INPP4B (121350442), INPP4A (121354053).
4. 1D-myo-Inositol 3-phosphate <=> myo-Inositol. 1D-myo-Inositol 3-phosphate + H2O <=> myo-Inositol + Orthophosphate (R01187, EC 3.1.3.25). Catalysed by myo-inositol-1(or 4)-monophosphatase: IMPA1 (121351924), IMPA2 (121359084).

Melatonin biosynthesis, animals, tryptophan => serotonin => melatonin (module M00037, complete in this genome):
1. L-Tryptophan <=> 5-Hydroxy-L-tryptophan. Tetrahydrobiopterin + L-Tryptophan + Oxygen <=> 5-Hydroxy-L-tryptophan + Dihydrobiopterin + H2O (R01814, EC 1.14.16.4). Catalysed by tryptophan 5-monooxygenase: TPH2 (121352558), TPH1 (121360970).
2. 5-Hydroxy-L-tryptophan <=> Serotonin. 5-Hydroxy-L-tryptophan <=> Serotonin + CO2 (R02701, EC 4.1.1.28). Catalysed by aromatic-L-amino-acid/L-tryptophan decarboxylase: DDC.
3. Serotonin <=> N-Acetylserotonin. Acetyl-CoA + Serotonin <=> CoA + N-Acetylserotonin (R02911, EC 2.3.1.87). Catalysed by arylalkylamine N-acetyltransferase: AANAT (121363880).
4. N-Acetylserotonin <=> Melatonin. S-Adenosyl-L-methionine + N-Acetylserotonin <=> S-Adenosyl-L-homocysteine + Melatonin (R03130, EC 2.1.1.4). Catalysed by acetylserotonin O-methyltransferase: 121354077, ASMT (121354122).

Histidine degradation, histidine => N-formiminoglutamate => glutamate (module M00045, complete in this genome):
1. L-Histidine <=> Urocanate. L-Histidine <=> Urocanate + Ammonia (R01168, EC 4.3.1.3). Catalysed by histidine ammonia-lyase: HAL (121357275).
2. Urocanate <=> 4-Imidazolone-5-propanoate. 4-Imidazolone-5-propanoate <=> Urocanate + H2O (R02914, EC 4.2.1.49). Catalysed by urocanate hydratase: UROC1 (121350777).
3. 4-Imidazolone-5-propanoate <=> N-Formimino-L-glutamate. 4-Imidazolone-5-propanoate + H2O <=> N-Formimino-L-glutamate (R02288, EC 3.5.2.7). Catalysed by imidazolonepropionase: AMDHD1 (121357276).
4. N-Formimino-L-glutamate <=> N-Formyl-L-glutamate. Reaction R02286. No gene is listed for this step.
5. N-Formyl-L-glutamate <=> L-Glutamate. Reaction R00525. No gene is listed for this step.
- Alternative to steps 4-5: N-Formimino-L-glutamate <=> L-Glutamate. 5-Formiminotetrahydrofolate + L-Glutamate <=> Tetrahydrofolate + N-Formimino-L-glutamate (R02287, EC 2.1.2.5). Catalysed by glutamate formiminotransferase / formiminotetrahydrofolate cyclodeaminase: FTCD (121355891).

Glycine cleavage system (module M00621, complete in this genome):
1. Glycine + Lipoylprotein <=> [Protein]-S8-aminomethyldihydrolipoyllysine + CO2 (R03425, EC 1.4.4.2). Catalysed by glycine cleavage system P protein (glycine dehydrogenase): GLDC (121363642).
2. [Protein]-S8-aminomethyldihydrolipoyllysine + Tetrahydrofolate <=> Dihydrolipoylprotein + 5,10-Methylenetetrahydrofolate + Ammonia (R04125, EC 2.1.2.10). Catalysed by glycine cleavage system T protein (aminomethyltransferase): AMT (121352689).
3. Dihydrolipoylprotein <=> Lipoylprotein. Dihydrolipoylprotein + NAD+ <=> Lipoylprotein + NADH + H+ (R03815, EC 1.8.1.4). Catalysed by dihydrolipoyl dehydrogenase: DLD.
4. From the substrate of step 2: Glycine + Tetrahydrofolate <=> Ammonia + 5,10-Methylenetetrahydrofolate. Glycine + Tetrahydrofolate + NAD+ <=> 5,10-Methylenetetrahydrofolate + Ammonia + CO2 + NADH + H+ (R01221, EC 1.4.1.27). Catalysed by glycine cleavage system P protein (glycine dehydrogenase): GLDC; dihydrolipoyl dehydrogenase: DLD; glycine cleavage system T protein (aminomethyltransferase): AMT; glycine cleavage system H protein: GCSH (121348936).

Galactose degradation, Leloir pathway, galactose => alpha-D-glucose-1P (module M00632, complete in this genome):
1. D-Galactose <=> alpha-D-Galactose (R10619, EC 5.1.3.3). Catalysed by aldose 1-epimerase: GALM (121358587).
2. alpha-D-Galactose <=> alpha-D-Galactose 1-phosphate. ATP + alpha-D-Galactose <=> ADP + alpha-D-Galactose 1-phosphate (R01092, EC 2.7.1.6). Catalysed by galactokinase: GALK1 (121363896).
3. alpha-D-Galactose 1-phosphate + UDP-glucose <=> UDP-alpha-D-galactose + D-Glucose 1-phosphate. UDP-glucose + alpha-D-Galactose 1-phosphate <=> D-Glucose 1-phosphate + UDP-alpha-D-galactose (R00955, EC 2.7.7.12). Catalysed by UDPglucose--hexose-1-phosphate uridylyltransferase: GALT (121350470).
4. UDP-alpha-D-galactose <=> UDP-glucose. UDP-glucose <=> UDP-alpha-D-galactose (R00291, EC 5.1.3.2). Catalysed by UDP-glucose 4-epimerase: GALE (121349974).

Sulfoglycolipids biosynthesis, ceramide/1-alkyl-2-acylglycerol => sulfatide/seminolipid (module M00067, complete in this genome):
1. N-Acylsphingosine <=> Galactosylceramide. UDP-alpha-D-galactose + N-Acylsphingosine <=> UDP + Galactosylceramide (R01500, EC 2.4.1.47). Catalysed by ceramide galactosyltransferase: UGT8 (121349178), 121350254.
2. Galactosylceramide <=> Sulfatide. 3'-Phosphoadenylyl sulfate + Galactosylceramide <=> Adenosine 3',5'-bisphosphate + Sulfatide (R04017, EC 2.8.2.11). Catalysed by galactosylceramide sulfotransferase: GAL3ST1 (121365082).
3. New starting compound: 1-Alkyl-2-acylglycerol <=> Galactosyl-1-alkyl-2-acylglycerol. 1-Alkyl-2-acylglycerol + UDP-alpha-D-galactose <=> Galactosyl-1-alkyl-2-acylglycerol + UDP (R10804, EC 2.4.1.47). Catalysed by ceramide galactosyltransferase: UGT8, 121350254.
4. Galactosyl-1-alkyl-2-acylglycerol <=> Seminolipid. 3'-Phosphoadenylyl sulfate + Galactosyl-1-alkyl-2-acylglycerol <=> Adenosine 3',5'-bisphosphate + Seminolipid (R10805, EC 2.8.2.11). Catalysed by galactosylceramide sulfotransferase: GAL3ST1.

Dermatan sulfate degradation (module M00076, complete in this genome):
1. Dermatan sulfate <=> (GalNAc)2 (GlcA)1 (LIdoA)1 (S)3. Reaction R07820. No gene is listed for this step.
2. (GalNAc)2 (GlcA)1 (LIdoA)1 (S)3 <=> (GalNAc)2 (GlcA)1 (LIdoA)1 (S)2. G13041 + H2O <=> G13042 + Sulfate (R07821, EC 3.1.6.13). Catalysed by iduronate 2-sulfatase: IDS.
3. (GalNAc)2 (GlcA)1 (LIdoA)1 (S)2 <=> (GalNAc)2 (GlcA)1 (S)2. G13042 + H2O <=> G12336 + L-Iduronic acid (R07822, EC 3.2.1.76). Catalysed by L-iduronidase: IDUA.
4. (GalNAc)2 (GlcA)1 (S)2 <=> (GalNAc)2 (GlcA)1 (S)1. G12336 + H2O <=> G13043 + Sulfate (R07823, EC 3.1.6.12). Catalysed by arylsulfatase B: ARSB (121355467).
5. (GalNAc)2 (GlcA)1 (S)1 <=> DWA-2. G13043 + H2O <=> DWA-2 + N-Acetylgalactosamine (R07824, EC 3.2.1.35). Catalysed by hyaluronoglucosaminidase: HYAL3 (121351109), HYAL2 (121352862), HYAL1 (121352879), 121355777, 121355815.

Fatty acid biosynthesis, initiation (module M00082, complete in this genome):
1. Acetyl-CoA <=> Malonyl-CoA. ATP + Acetyl-CoA + HCO3- <=> ADP + Orthophosphate + Malonyl-CoA (R00742, EC 6.4.1.2). Catalysed by acetyl-CoA carboxylase / biotin carboxylase 2: ACACB (121364815); acetyl-CoA carboxylase / biotin carboxylase 1: ACACA (121361810).
2. Malonyl-CoA <=> Malonyl-[acyl-carrier protein]. Malonyl-CoA + Acyl-carrier protein <=> CoA + Malonyl-[acyl-carrier protein] (R01626, EC 2.3.1.39, 2.3.1.85). Catalysed by [acyl-carrier-protein] S-malonyltransferase: MCAT (121351891); fatty acid synthase, animal type: FASN.
3. From the substrate of step 1: Acetyl-CoA <=> Acetyl-[acyl-carrier protein]. Acetyl-CoA + Acyl-carrier protein <=> CoA + Acetyl-[acyl-carrier protein] (R01624, EC 2.3.1.85). Catalysed by fatty acid synthase, animal type: FASN.
4. Acetyl-[acyl-carrier protein] + Malonyl-[acyl-carrier protein] <=> Acetoacetyl-[acp]. Reaction R04355 (FASN, OXSM), as in step 1 of module M00083.

Triacylglycerol biosynthesis (module M00089, complete in this genome):
1. sn-Glycerol 3-phosphate <=> 1-Acyl-sn-glycerol 3-phosphate. sn-Glycerol 3-phosphate + Acyl-CoA <=> 1-Acyl-sn-glycerol 3-phosphate + CoA (R00851, EC 2.3.1.15). Catalysed by glycerol-3-phosphate O-acyltransferase 1/2: GPAM (121350155), GPAT2 (121359751); glycerol-3-phosphate O-acyltransferase 3/4: GPAT4 (121359352), 121360384, 121360414.
2. 1-Acyl-sn-glycerol 3-phosphate <=> Phosphatidate. Phosphatidate + CoA <=> 1-Acyl-sn-glycerol 3-phosphate + Acyl-CoA (R02241, EC 2.3.1.51). Catalysed by lysophosphatidate acyltransferase: AGPAT1 (121350510), AGPAT2 (121362391), 121362976; lysocardiolipin and lysophospholipid acyltransferase: LCLAT1 (121365318); lysophospholipid acyltransferase 1/2: MBOAT1 (121357854), MBOAT2 (121359165); lysophosphatidic acid acyltransferase / lysophosphatidylinositol acyltransferase: AGPAT4 (121358828), AGPAT3 (121364507); lysophosphatidiate acyltransferase: AGPAT5 (121358876).
3. Phosphatidate <=> 1,2-Diacyl-sn-glycerol. Phosphatidate + H2O <=> 1,2-Diacyl-sn-glycerol + Orthophosphate (R02239, EC 3.1.3.4). Catalysed by phospholipid phosphatase: PLPP1 (121355315), PLPP2 (121361520), PLPP3 (121361956); phosphatidate phosphatase LPIN: LPIN2 (121358978), LPIN1 (121359147), LPIN3 (121359650).
4. 1,2-Diacyl-sn-glycerol <=> Triacylglycerol. Triacylglycerol + CoA <=> 1,2-Diacyl-sn-glycerol + Acyl-CoA (R02251, EC 2.3.1.20). Catalysed by diacylglycerol O-acyltransferase 2: DGAT2 (121353434), 121363220.

UDP-GlcNAc biosynthesis, eukaryotes, Fru-6P => UDP-GlcNAc (module M00892, complete in this genome):
1. D-Fructose 6-phosphate <=> D-Glucosamine 6-phosphate. L-Glutamine + D-Fructose 6-phosphate <=> L-Glutamate + D-Glucosamine 6-phosphate (R00768, EC 2.6.1.16). Catalysed by glutamine---fructose-6-phosphate transaminase (isomerizing): GFPT1 (121359122), GFPT2 (121361423).
